Path2Models BMID000000140654: Fluorobenzoate degradation
Organism: Methylobacterium extorquens (strain DSM 5838 / DM4)
2 reactions and 1 gene.
The model assigns no subsystems; reactions are grouped by the KEGG pathway of their KEGG reaction, so a group may be only a fragment of its pathway. Arrows are two-way because the pipeline did not curate directions.

1. 4-fluoromuconolactone lactonohydrolase (MNXR60665_i), EC 3.1.1.45
   H2O + 4-Fluoromuconolactone <=> 2 H(+) + maleylacetate + fluoride  (intracellular)
   Genes: METD_RS11005

2. 5-fluoromuconolactone lactonohydrolase (MNXR60664_i), EC 3.1.1.45
   H2O + 5-Fluoromuconolactone <=> 2 H(+) + maleylacetate + fluoride  (intracellular)
   Genes: METD_RS11005